Riboflavin metabolism in Methanosarcina barkeri str. Fusaro
Subsystem of Methanosarcina_barkeri_str._fusaro_SEED_model (yw595/SEED), a genome-scale metabolic model of Methanosarcina barkeri str. Fusaro. It holds 9 reactions and 6 genes.
The model file names no subsystems; reactions are grouped by the subsystem or pathway that their identifiers have in BiGG, VMH, KEGG or MetaCyc, so a group may be only a fragment of its pathway.

reaction | equation | compartment | EC | gene rule | PMID
rxn05040: 3,4-Dihydroxy-2-butanone 4-phosphate synthase | D-Ribulose5-phosphate -> Formate + H+ + 3-4-dihydroxy-2-butanone4-phosphate | cytosol | 4.1.99.12 | peg.1810 | -
rxn03080: 6,7-Dimethyl-8-(1-D-ribityl)lumazine:6,7-dimethyl-8-(1-D-ribityl) | 4--1-D-Ribitylamino-5-aminouracil + 3-4-dihydroxy-2-butanone4-phosphate <-> 2 H2O + Phosphate + H+ + 6-7-Dimethyl-8--1-D-ribityllumazine | cytosol | 2.5.1.78 | peg.1472 | -
rxn00048: 6,7-Dimethyl-8-(1-D-ribityl)lumazine:6,7-dimethyl-8-(1-D-ribityl) | 2 6-7-Dimethyl-8--1-D-ribityllumazine -> Riboflavin + 4--1-D-Ribitylamino-5-aminouracil | cytosol | 2.5.1.9 | peg.1471 | -
rxn00392: ATP:riboflavin 5'-phosphotransferase | ATP + Riboflavin <-> ADP + FMN | cytosol | 2.7.1.26 | GAPFILLING | -
rxn00122: ATP:FMN adenylyltransferase | ATP + FMN -> PPi + FAD | cytosol | 2.7.7.2 | GAPFILLING | -
rxn02474: 5-amino-6-(5-phosphoribitylamino)uracil:NADP+ 1'-oxidoreductase | NADP + 5-Amino-6--5-phosphoribitylaminouracil <-> NADPH + H+ + 5-Amino-6--5-phosphoribosylaminouracil | cytosol | 1.1.1.193 | peg.667 | -
rxn00300: GTP 7,8-8,9-dihydrolase (pyrophosphate-forming) | 3 H2O + GTP -> PPi + Formate + H+ + 2,5-Diamino-6-(5'-phosphoribosylamino)-4-pyrimidineone | cytosol | 3.5.4.25 | GAPFILLING | -
rxn02475: 2,5-Diamino-6-hydroxy-4-(5-phosphoribosylamino)-pyrimidine | H2O + H+ + 2,5-Diamino-6-(5'-phosphoribosylamino)-4-pyrimidineone -> NH3 + 5-Amino-6--5-phosphoribosylaminouracil | cytosol | 3.5.4.26 | (peg.664) or (peg.667) | -
rxn05039: pyrimidine phosphatase | H2O + 5-Amino-6--5-phosphoribitylaminouracil -> Phosphate + H+ + 4--1-D-Ribitylamino-5-aminouracil | cytosol | 3.1.3.- | GAPFILLING | -